SRR9205796.asm1 (Gibbons-Lab/2021_microbiome_course_data): Inorganic Ion Transport and Metabolism
Organism: an organism or community that the file does not name
54 reactions and 52 genes.
The model file names no subsystems; reactions are grouped by the subsystem or pathway that their identifiers have in BiGG, VMH, KEGG or MetaCyc, so a group may be only a fragment of its pathway.

1. Calcium / sodium antiporter (1:1) (CAt6pp)
   Calcium [cytosol] + Sodium [periplasm] <=> Calcium [periplasm] + Sodium [cytosol]
   Genes: k141_17_5
   Rhea 29255, 29256; MetaNetX MNXR96460

2. Copper (Cu+2) ABC transporter (periplasm) (CU2abcpp), EC 3.6.3.4
   ATP [cytosol] + Copper [cytosol] + H2O [cytosol] => ADP [cytosol] + Copper [periplasm] + H+ [cytosol] + Phosphate [cytosol]
   Genes: k141_46_3 or k141_67_139
   Rhea 10376, 10377; MetaNetX MNXR96950

3. 23dhbsz3  Fe III import (DHBSZ3FEtonex)
   2-3-dihydroxybenzoylserine trimer-Fe-III [extracellular space] + H+ [periplasm] => 2-3-dihydroxybenzoylserine trimer-Fe-III [periplasm] + H+ [cytosol]
   Genes: k141_16_11
   MetaNetX MNXR97373

4. 23dhbsz3 Fe III transport via ABC system periplasm (DHBSZ3FEabcpp)
   ATP [cytosol] + 2-3-dihydroxybenzoylserine trimer-Fe-III [periplasm] + H2O [cytosol] => ADP [cytosol] + 2-3-dihydroxybenzoylserine trimer-Fe-III [cytosol] + H+ [cytosol] + Phosphate [cytosol]
   Genes: k141_124_265 and k141_76_8
   MetaNetX MNXR97371

5. Fe3dhbzs3 Fe III reduction and offloading (FEDHBZS3R1)
   FADH2 + 2 2-3-dihydroxybenzoylserine trimer-Fe-III => 2 2-3-dihydroxybenzoylserine trimer + FAD + 2 Fe2+ + 4 H+  (cytosol)
   MetaNetX MNXR99539

6. 23DHBS polymer hydrolase (DHBZS3H)
   2-3-dihydroxybenzoylserine trimer + H2O => 2-3-dihydroxybenzoylserine dimer + 2,3-dihydroxybenzoylserine + H+  (cytosol)
   MetaNetX MNXR97376

7. 23DHBS polymer hydrolase (DHBZS2H)
   2-3-dihydroxybenzoylserine dimer + H2O => 2 2,3-dihydroxybenzoylserine + H+  (cytosol)
   MetaNetX MNXR97375

8. Iron (II) transport via ABC system (periplasm) (FE2abcpp)
   ATP [cytosol] + Fe2+ [periplasm] + H2O [cytosol] => ADP [cytosol] + Fe2+ [cytosol] + H+ [cytosol] + Phosphate [cytosol]
   Genes: k141_36_151 or k141_97_10
   MetaNetX MNXR99504

9. Iron (II) transport in via proton symport (periplasm) (FE2t2pp)
   Fe2+ [periplasm] + H+ [periplasm] => Fe2+ [cytosol] + H+ [cytosol]
   Genes: k141_70_59
   Rhea 29579, 29580; MetaNetX MNXR99501

10. Iron transport from ferric-dicitrate via ABC system (periplasm) (FE3DCITabcpp)
   ATP [cytosol] + Fe(III)dicitrate [periplasm] + H2O [cytosol] => ADP [cytosol] + 2 Citrate [cytosol] + Iron (Fe3+) [cytosol] + H+ [cytosol] + Phosphate [cytosol]
   Genes: k141_76_9 or (k141_124_265 and k141_76_8) or (k141_126_32 and k141_76_8)
   MetaNetX MNXR99508

11. Fe-enterobactin transport via ABC system (periplasm) (FEENTERabcpp), EC 3.6.3.34
   ATP [cytosol] + Fe-enterobactin [periplasm] + H2O [cytosol] => ADP [cytosol] + Fe-enterobactin [cytosol] + H+ [cytosol] + Phosphate [cytosol]
   Genes: k141_124_265 and k141_76_8
   MetaNetX MNXR99546

12. Fe-enterobactin reduction (Fe(III)-unloading) (FEENTERR1)
   FADH2 + 2 Fe-enterobactin => 2 Enterochelin + FAD + 2 Fe2+ + 2 H+  (cytosol)
   MetaNetX MNXR99543

13. Enterochelin transport (secretion periplasm) (FEENTERtex)
   Enterochelin [periplasm] + H+ [periplasm] => Enterochelin [extracellular space] + H+ [cytosol]
   MetaNetX MNXR99548

14. Ferroxidase (FEROpp), EC 1.16.3.1
   4 Fe2+ + 4 H+ + O2 => 4 Iron (Fe3+) + 2 H2O  (periplasm)
   Rhea 11148, 11149; KEGG R00078; MetaNetX MNXR99561

15. Iron (III) transport via ABC system (periplasm to cytoplasm) (FE3abcpp), EC 3.6.3.30
   ATP [cytosol] + Iron (Fe3+) [periplasm] + H2O [cytosol] => ADP [cytosol] + Iron (Fe3+) [cytosol] + H+ [cytosol] + Phosphate [cytosol]
   Genes: k141_126_32 or k141_47_139 or (k141_11_30 and k141_126_32)
   Rhea 12332, 12333; MetaNetX MNXR99525

16. Mercury (Hg+2) ABC transporter (periplasm) (HG2abcpp)
   ATP [cytosol] + H2O [cytosol] + Mercury charged 2 [cytosol] => ADP [cytosol] + H+ [cytosol] + Mercury charged 2 [periplasm] + Phosphate [cytosol]
   Genes: k141_46_3
   MetaNetX MNXR100623

17. Magnesium (+2) transport in via diffusion (MG2tpp)
   Magnesium [periplasm] => Magnesium [cytosol]
   Genes: k141_26_19 or k141_72_101
   Rhea 29827, 29828; MetaNetX MNXR101507

18. Magnesium (Mg+2) ABC transporter (ubtake, periplasm) (MG2uabcpp), EC 3.6.3.2
   ATP [cytosol] + H2O [cytosol] + Magnesium [periplasm] => ADP [cytosol] + H+ [cytosol] + Magnesium [cytosol] + Phosphate [cytosol]
   Genes: k141_21_26 or k141_47_52 or (k141_22_30 and k141_72_101)
   Rhea 10260, 10261; MetaNetX MNXR101505

19. Manganese Mn2 transport via ABC system periplasm (MNabc_1), EC 3.6.3.35
   ATP [cytosol] + H2O [cytosol] + Manganese [periplasm] => ADP [cytosol] + H+ [cytosol] + Manganese [cytosol] + Phosphate [cytosol]
   Genes: k141_18_14 or k141_23_20 or k141_36_151 or k141_67_33
   Rhea 17365, 17366; MetaNetX MNXR101680

20. Sodium proton antiporter (H:NA is 2) (periplasm) (NAt3_2pp)
   2 H+ [periplasm] + Sodium [cytosol] => 2 H+ [cytosol] + Sodium [periplasm]
   Genes: k141_70_52
   Rhea 29251, 29252; MetaNetX MNXR101915

21. Sodium transport out via proton antiport (cytoplasm to periplasm) (NAt3pp)
   H+ [periplasm] + Sodium [cytosol] => H+ [cytosol] + Sodium [periplasm]
   Genes: k141_57_107 or k141_84_7 or k141_88_21 or k141_96_63
   Rhea 29419, 29420; MetaNetX MNXR101803

22. Ammonia reversible transport (periplasm) (NH4tpp)
   Ammonium [periplasm] <=> Ammonium [cytosol]
   Genes: k141_39_8 (can also be spontaneous)
   Rhea 28747, 28748; MetaNetX MNXR101950

23. Nitrite transport in via proton symport, reversible (periplasm) (NO2t2rpp)
   H+ [periplasm] + Nitrite [periplasm] => H+ [cytosol] + Nitrite [cytosol]
   Genes: k141_72_36
   MetaNetX MNXR101984

24. O2 transport via diffusion (periplasm) (O2tpp)
   O2 [periplasm] <=> O2 [cytosol]
   Genes: none (spontaneous)
   MetaNetX MNXR102090

25. Phosphate reversible transport via symport (periplasm) (PIt2rpp)
   H+ [periplasm] + Phosphate [periplasm] => H+ [cytosol] + Phosphate [cytosol]
   Genes: k141_113_34
   Rhea 29939, 29940; MetaNetX MNXR102872

26. Phosphate export via facillated diffusion (periplasm) (PItpp)
   Phosphate [cytosol] => Phosphate [periplasm]
   Genes: k141_21_13

27. Phosphate transport via ABC system (uptake, periplasm) (PIuabcpp), EC 3.6.3.27
   ATP [cytosol] + H2O [cytosol] + Phosphate [periplasm] => ADP [cytosol] + H+ [cytosol] + 2 Phosphate [cytosol]
   Genes: k141_60_18 and k141_60_19 and k141_60_20
   Rhea 24440, 24441; MetaNetX MNXR102870

28. Salmochelin S4 Fe III transport via ABC system periplasm (SALCHS4FEabcpp)
   ATP [cytosol] + H2O [cytosol] + Salmochelin-S4-Fe-III [periplasm] => ADP [cytosol] + H+ [cytosol] + Phosphate [cytosol] + Salmochelin-S4-Fe-III [cytosol]
   Genes: k141_124_265 and k141_76_8
   MetaNetX MNXR104256

29. Salmochelin S4 Fe III reduction Fe III unloading (SALCHS4FER1)
   FADH2 + 2 Salmochelin-S4-Fe-III => FAD + 2 Fe2+ + 4 H+ + 2 Salmochelin-S4  (cytosol)
   MetaNetX MNXR104253

30. Salmochelin S4 transport secretion periplasm (SALCHS4tex)
   H+ [periplasm] + Salmochelin-S4 [periplasm] => H+ [cytosol] + Salmochelin-S4 [extracellular space]
   MetaNetX MNXR104261

31. Selenite transport via diffusion, cytosol (SELTt)
   Selenite [extracellular space] <=> Selenite [cytosol]
   Rhea 34891, 34892; MetaNetX MNXR104325

32. Selenatenate transport via ABC system (periplasm) (SELabcpp)
   ATP [cytosol] + H2O [cytosol] + Selenate [periplasm] => ADP [cytosol] + H+ [cytosol] + Phosphate [cytosol] + Selenate [cytosol]
   Genes: k141_11_30 or k141_126_32 or k141_38_8

33. SELt
   Selenate [extracellular space] <=> Selenate [cytosol]

34. Selenate transport via proton symport (periplasm) (SELtpp)
   2 H+ [periplasm] + Selenate [periplasm] => 2 H+ [cytosol] + Selenate [cytosol]
   Genes: k141_11_30
   MetaNetX MNXR104328

35. Selenite ABC transporter (periplasm) (SLNTabcpp)
   ATP [cytosol] + H2O [cytosol] + Selenite [periplasm] => ADP [cytosol] + H+ [cytosol] + Phosphate [cytosol] + Selenite [cytosol]
   Genes: k141_11_30

36. Selenite transport via proton symport (periplasm) (SLNTtpp)
   H+ [periplasm] + Selenite [periplasm] => H+ [cytosol] + Selenite [cytosol]
   Genes: k141_11_30
   MetaNetX MNXR104445

37. Sulfate transport in via proton symport (periplasm to cytoplasm) (SO4t2pp)
   H+ [periplasm] + Sulfate [periplasm] => H+ [cytosol] + Sulfate [cytosol]
   Genes: k141_117_22
   Rhea 28574, 28575; MetaNetX MNXR104466

38. Sulfate transport via ABC system (periplasm) (SULabcpp), EC 3.6.3.25
   ATP [cytosol] + H2O [cytosol] + Sulfate [periplasm] => ADP [cytosol] + H+ [cytosol] + Phosphate [cytosol] + Sulfate [cytosol]
   Genes: k141_11_30 or k141_29_5 or k141_38_8 or k141_60_19 or k141_85_2 or (k141_60_19 and k141_85_2)
   Rhea 10192, 10193; MetaNetX MNXR104655

39. Thiosulfate transport via ABC system (periplasm) (TSULabcpp), EC 3.6.3.25
   ATP [cytosol] + H2O [cytosol] + Thiosulfate [periplasm] => ADP [cytosol] + H+ [cytosol] + Phosphate [cytosol] + Thiosulfate [cytosol]
   Genes: k141_11_30 or k141_38_8
   Rhea 29871, 29872; MetaNetX MNXR104964

40. Cadmium (Cd+2) ABC transporter (periplasm) (CD2abcpp), EC 3.6.3.3, 3.6.3.46
   ATP [cytosol] + Cadmium [cytosol] + H2O [cytosol] => ADP [cytosol] + Cadmium [periplasm] + H+ [cytosol] + Phosphate [cytosol]
   Genes: k141_46_3
   Rhea 12132, 12133; MetaNetX MNXR96495

41. Cadmium (+2) transport in via permease (no H+) (CD2tpp)
   Cadmium [periplasm] => Cadmium [cytosol]
   Rhea 28707, 28708; MetaNetX MNXR96499

42. Chloride transport out via proton antiport (2:1) (periplasm) (CLt3_2pp)
   2 Chloride [cytosol] + H+ [periplasm] => 2 Chloride [periplasm] + H+ [cytosol]
   Genes: k141_113_21 or k141_38_109
   Rhea 29567, 29568; MetaNetX MNXR96796

43. Chloride ion transport in via diffusion (periplasm) (CLtipp)
   Chloride [periplasm] => Chloride [cytosol]

44. Cobalt (Co+2) ABC transporter (periplasm) (COBALT2abcpp)
   ATP [cytosol] + Co2+ [cytosol] + H2O [cytosol] => ADP [cytosol] + Co2+ [periplasm] + H+ [cytosol] + Phosphate [cytosol]
   Genes: k141_126_32 or k141_46_3
   Rhea 32779, 32780; MetaNetX MNXR96819

45. Cobalt transport in via permease (no H+) (COBALT2tpp)
   Co2+ [periplasm] => Co2+ [cytosol]
   Genes: k141_26_19
   Rhea 28578, 28579; MetaNetX MNXR96821

46. Cobalt II transport via ABC system periplasm I (Cobalt2abcppI)
   ATP [cytosol] + Co2+ [periplasm] + H2O [cytosol] => ADP [cytosol] + Co2+ [cytosol] + H+ [cytosol] + Phosphate [cytosol]
   Genes: k141_126_32 or k141_96_72
   Rhea 32779, 32780; MetaNetX MNXR96862

47. Potassium ABC transporter (periplasm) (Kabcpp), EC 3.6.3.10, 3.6.3.12
   ATP [cytosol] + H2O [cytosol] + Potassium [periplasm] => ADP [cytosol] + H+ [cytosol] + Potassium [cytosol] + Phosphate [cytosol]
   Genes: (k141_53_1 and k141_53_2) or (k141_53_1 and k141_53_2 and k141_53_3) or (k141_53_1 and k141_53_2 and k141_53_3 and k141_53_5)
   Rhea 16777, 16778; MetaNetX MNXR100657

48. Potassium transport out via proton antiport (periplasm) (Kt3pp)
   H+ [periplasm] + Potassium [cytosol] => H+ [cytosol] + Potassium [periplasm]
   Genes: k141_72_81 or k141_84_7 or k141_99_122
   Rhea 29467, 29468; MetaNetX MNXR100939

49. Potassium transport in via proton symport (periplasm) (Kt2pp)
   H+ [periplasm] + Potassium [periplasm] => H+ [cytosol] + Potassium [cytosol]
   Genes: k141_113_3 or k141_22_16 or k141_22_28 or k141_72_44
   Rhea 28490, 28491; MetaNetX MNXR100951

50. Nickle (Ni+2) ABC transporter (periplasm) (NI2abcpp), EC 3.6.3.24
   ATP [cytosol] + H2O [cytosol] + Nickel [cytosol] => ADP [cytosol] + H+ [cytosol] + Nickel [periplasm] + Phosphate [cytosol]
   Genes: k141_46_3
   Rhea 15557, 15558; MetaNetX MNXR101955

51. Nickel (+2) transport in via permease (no H+) (NI2tpp)
   Nickel [periplasm] => Nickel [cytosol]
   Genes: k141_26_19
   Rhea 29831, 29832; MetaNetX MNXR101958

52. Nickel transport via ABC system (uptake, periplasm) (NI2uabcpp), EC 3.6.3.24
   ATP [cytosol] + H2O [cytosol] + Nickel [periplasm] => ADP [cytosol] + H+ [cytosol] + Nickel [cytosol] + Phosphate [cytosol]
   Genes: k141_124_201 or k141_126_32 or k141_47_52 or k141_98_7
   Rhea 15557, 15558; MetaNetX MNXR101959

53. Zinc (Zn+2) ABC transporter, efflux (periplasm) (ZN2abcpp), EC 3.6.3.5
   ATP [cytosol] + H2O [cytosol] + Zinc [cytosol] => ADP [cytosol] + H+ [cytosol] + Phosphate [cytosol] + Zinc [periplasm]
   Genes: k141_46_3
   Rhea 20621, 20622; MetaNetX MNXR105277

54. Zinc (Zn+2) transport via ABC system (periplasm) (ZNabcpp), EC 3.6.3.5
   ATP [cytosol] + H2O [cytosol] + Zinc [periplasm] => ADP [cytosol] + H+ [cytosol] + Phosphate [cytosol] + Zinc [cytosol]
   Genes: k141_23_20 or k141_67_33 or (k141_23_20 and k141_36_151)
   Rhea 29795, 29796; MetaNetX MNXR105281

Genes: k141_17_5, k141_46_3, k141_113_21, k141_38_109, k141_126_32, k141_26_19, k141_67_139, k141_96_72, k141_124_265, k141_76_8, k141_16_11, k141_36_151, k141_97_10, k141_70_59, k141_76_9, k141_47_139, k141_11_30, k141_53_1, k141_53_2, k141_53_3, k141_53_5, k141_113_3, k141_22_16, k141_22_28, k141_72_44, k141_72_81, k141_84_7, k141_99_122, k141_72_101, k141_21_26, k141_47_52, k141_22_30, k141_18_14, k141_23_20, k141_67_33, k141_70_52, k141_57_107, k141_88_21, k141_96_63, k141_39_8, k141_124_201, k141_98_7, k141_72_36, k141_113_34, k141_21_13, k141_60_18, k141_60_19, k141_60_20, k141_38_8, k141_117_22, k141_29_5, k141_85_2